Pyrimidine synthesis in Escherichia coli PA25
Subsystem of AGORA2 Escherichia coli PA25, a genome-scale metabolic model of Escherichia coli PA25, version 2.01. It holds 23 reactions and 17 genes.

1. Carbamoyl-Phosphate Synthase (Glutamine-Hydrolysing) (CBPS), EC 6.3.5.5
   2 ATP + L-glutamine + H2O + Bicarbonate → 2 ADP + Carbamoyl phosphate + L-glutamate + 2 H+ + phosphate  (cytosol)
   Genes: 1005500.3.5140_4.peg or 1005500.3.5141_1.peg
   Rhea 18636; KEGG R00575; MetaNetX MNXR96485

2. aspartate carbamoyltransferase (ASPCT), EC 2.1.3.2
   L-aspartate + Carbamoyl phosphate → N-Carbamoyl-L-aspartate + H+ + phosphate  (cytosol)
   Genes: 1005500.3.4966_5.peg
   Rhea 20016; KEGG R01397; MetaNetX MNXR96080

3. Dihydroorotase (DHORTS), EC 3.5.2.3
   (S)-dihydroorotate + H2O ⇌ N-Carbamoyl-L-aspartate + H+  (cytosol)
   Genes: 1005500.3.1251_6.peg
   Rhea 24299; KEGG R01993; MetaNetX MNXR97428

4. CTP Synthase (Glutamine) (CTPS2), EC 6.3.4.2
   ATP + L-glutamine + H2O + UTP → ADP + CTP + L-glutamate + 2 H+ + phosphate  (cytosol)
   Genes: 1005500.3.3360_19.peg
   Rhea 26429; KEGG R00573; MetaNetX MNXR96945

5. dihydoorotic acid dehydrogenase (quinone8) (DHORD2), EC 1.3.5.2
   (S)-dihydroorotate + Ubiquinone-8 → Orotate + Ubiquinol-8  (cytosol)
   Genes: 1005500.3.945_12.peg
   MetaNetX MNXR68704

6. Orotidine-5-phosphate pyrophosphate phosphoribosyltransferase (OROTPT), EC 2.4.2.10
   Orotate + 5-Phospho-alpha-D-ribose 1-diphosphate → Orotidine 5-phosphate + Diphosphate  (cytosol)
   Genes: 1005500.3.4280_13.peg
   MetaNetX MNXR69599

7. Orotidine-5-Phosphate Decarboxylase (OMPDC), EC 4.1.1.23
   H+ + Orotidine 5-phosphate → CO2 + UMP  (cytosol)
   Genes: 1005500.3.1638_14.peg
   Rhea 11599; KEGG R00965; MetaNetX MNXR102190

8. dihydroorotic acid (menaquinone-8) (DHORD5), EC 1.3.5.2
   (S)-dihydroorotate + Menaquinone 8 → Menaquinol 8 + Orotate  (cytosol)
   Genes: 1005500.3.945_12.peg
   MetaNetX MNXR26702

9. Uridine Kinase (ATP:Uridine) (URIK1), EC 2.7.1.213, 2.7.1.48
   ATP + Uridine → ADP + H+ + UMP  (cytosol)
   Genes: ECPA25_RS13215
   KEGG R00964; MetaNetX MNXR105162

10. cytidine kinase (dCTP:Cytidine) (URIK10), EC 2.7.1.48
   Cytidine + dCTP → CMP + dCDP + H+  (cytosol)
   Genes: ECPA25_RS13215
   MetaNetX MNXR73903

11. cytidine kinase (dUTP:Cytidine) (URIK11), EC 2.7.1.48
   Cytidine + dUTP → CMP + dUDP + H+  (cytosol)
   Genes: ECPA25_RS13215
   MetaNetX MNXR73904

12. cytidine kinase (dATP:Cytidine) (URIK12), EC 2.7.1.48
   Cytidine + dATP → CMP + dADP + H+  (cytosol)
   Genes: ECPA25_RS13215
   MetaNetX MNXR59265

13. cytidine kinase (dGTP:Cytidine) (URIK13), EC 2.7.1.48
   Cytidine + dGTP → CMP + dGDP + H+  (cytosol)
   Genes: ECPA25_RS13215
   MetaNetX MNXR73843

14. cytidine kinase (dTTP:Cytidine) (URIK14), EC 2.7.1.48
   Cytidine + dTTP → CMP + dTDP + H+  (cytosol)
   Genes: ECPA25_RS13215
   MetaNetX MNXR73844

15. uridine kinase (GTP:Uridine) (URIK2), EC 2.7.1.48
   GTP + Uridine → GDP + H+ + UMP  (cytosol)
   Genes: ECPA25_RS13215
   KEGG R00968; MetaNetX MNXR105163

16. uridine kinase (ITP:Uridine) (URIK3), EC 2.7.1.48
   ITP(3-) + Uridine → H+ + IDP(3-) + UMP  (cytosol)
   Genes: ECPA25_RS13215
   KEGG R00970; MetaNetX MNXR105164

17. uridine kinase (UTP:Uridine) (URIK4), EC 2.7.1.48
   Uridine + UTP → H+ + UDP + UMP  (cytosol)
   Genes: ECPA25_RS13215
   MetaNetX MNXR73712

18. uridine kinase (dCTP:Uridine) (URIK5), EC 2.7.1.48
   dCTP + Uridine → dCDP + H+ + UMP  (cytosol)
   Genes: ECPA25_RS13215
   MetaNetX MNXR73895

19. uridine kinase (dUTP:Uridine) (URIK6), EC 2.7.1.48
   dUTP + Uridine → dUDP + H+ + UMP  (cytosol)
   Genes: ECPA25_RS13215
   MetaNetX MNXR73896

20. uridine kinase (dATP:Uridine) (URIK7), EC 2.7.1.48
   dATP + Uridine → dADP + H+ + UMP  (cytosol)
   Genes: ECPA25_RS13215
   MetaNetX MNXR59266

21. uridine kinase (dGTP:Uridine) (URIK8), EC 2.7.1.48
   dGTP + Uridine → dGDP + H+ + UMP  (cytosol)
   Genes: ECPA25_RS13215
   MetaNetX MNXR73814

22. uridine kinase (dTTP:Uridine) (URIK9), EC 2.7.1.48
   dTTP + Uridine → dTDP + H+ + UMP  (cytosol)
   Genes: ECPA25_RS13215
   MetaNetX MNXR73845

23. yUMP synthetase (YUMPS), EC 4.2.1.70
   alpha-D-Ribose 5-phosphate + uracil ⇌ H2O + Pseudouridine 5-phosphate  (cytosol)
   Genes: (ECPA25_RS11665 and ECPA25_RS07280) or (ECPA25_RS18705 and ECPA25_RS19295 and ECPA25_RS17425 and ECPA25_RS10060 and ECPA25_RS12295 and ECPA25_RS00690)
   MetaNetX MNXR70083